Glutamate metabolism in Pseudomonas putida KT2440
Subsystem of OptFlux repository model iJN746, a genome-scale metabolic model of Pseudomonas putida KT2440. It holds 1 reaction and 1 gene.

1. UDP-N-acetylmuramoyl-L-alanine synthetase, EC 6.3.2.8
   L-Alanine + ATP + UDP-N-acetylmuramate -> ADP + H+ + Phosphate + UDP-N-acetylmuramoyl-L-alanine  (cytoplasm)
   Genes: PP_1338